40091.23 (emmamglass/Bacterial_Pathogens_GENRE_Database): Phenylalanine metabolism
Organism: Helcococcus kunzii
7 reactions and 10 genes.
The model file names no subsystems; reactions are grouped by the subsystem or pathway that their identifiers have in BiGG, VMH, KEGG or MetaCyc, so a group may be only a fragment of its pathway.
Gene identifiers with a prefix, such as vei:Veis_0353, appear to be sequence matches in KEGG and can belong to other species.

reaction | equation | compartment | EC | gene rule | PMID
rxn32389_c: 2-phenylacetamide amidohydrolase | 2-Phenylacetamide + H2O + H+ <=> NH3 + PACT | cytosol | 3.5.1.4 | vei:Veis_0353 or lagg:B0E33_10030 | -
rxn30045_c: Phenylacetate-Coa Ligase | PACT + ATP + CoA => Phenylacetyl-CoA + PPi + AMP + 2 H+ | cytosol | 6.2.1.30 | dwd:DSCW_47150 or dov:DSCO28_35770 or dba:Dbac_1405 | -
rxn16681_c: R09840 | H2O + Phenylacetyl-CoA => 2-phenylacetate + CoA + H+ | cytosol | 3.1.2.- | aarg:Aargi30884_27200 | -
rxn01037_c: N-Benzoylglycine amidohydrolase | Hippurate + H2O <=> Glycine + Benzoate | cytosol | 3.5.1.32 | labr:CHH27_11935 | -
rxn32711_c: Acetaldehyde Dehydrogenase (Acetylating) | NAD + CoA + Acetaldehyde <=> NADH + Acetyl-CoA + H+ | cytosol | 1.2.1.10 | cml:BN424_2072 | -
rxn33688_c: Caffeoyl-CoA O-methyltransferase | Caffeoyl-CoA + S-Adenosyl-L-methionine <=> Feruloyl-CoA + S-Adenosyl-homocysteine + H+ | cytosol | 2.1.1.104 | bce:BC4378 | -
rxn38254_c: Phenylalanine Transaminase | L-Glutamate + Phenylpyruvate <=> 2-Oxoglutarate + L-Phenylalanine | cytosol | 2.6.1.1, 2.6.1.5, 2.6.1.57 | mdv:C5Q96_00430 | -

Genes: dwd:DSCW_47150, dov:DSCO28_35770, dba:Dbac_1405, vei:Veis_0353, lagg:B0E33_10030, labr:CHH27_11935, cml:BN424_2072, bce:BC4378, mdv:C5Q96_00430, aarg:Aargi30884_27200